# Biosynthesis of secondary metabolites - Guillardia theta (part 2 of 3)
KEGG pathway gtt01110
Organism: Guillardia theta (Eukaryotes > Protists > other Eukaryota > Cryptomonads)
The steps and any description are KEGG's general ones. This genome's genes are matched to them by orthology.

Glyoxylate cycle (module M00012, partly present):
Step 4: Isocitrate <=> Glyoxylate. Isocitrate <=> Succinate + Glyoxylate (R00479, EC 4.1.3.1). Catalysed by isocitrate/methylisocitrate lyase: GUITHDRAFT_96465.
Step 5: Acetyl-CoA + Glyoxylate => (S)-Malate. Reaction R00472 or R00473 then R10612. No gene is listed for this step.
Step 6: (S)-Malate <=> Oxaloacetate. (S)-Malate + NAD+ <=> Oxaloacetate + NADH + H+ (R00342, EC 1.1.1.37). Catalysed by malate dehydrogenase: GUITHDRAFT_163842, GUITHDRAFT_64327; malate dehydrogenase: GUITHDRAFT_154188.

Pantothenate biosynthesis, valine/L-aspartate => pantothenate (module M00119, partly present):
Step 1: L-Valine <=> 3-Methyl-2-oxobutanoic acid. Reaction R01214 (GUITHDRAFT_159741, GUITHDRAFT_86282), as in step 5 of module M00019.
Step 2: 3-Methyl-2-oxobutanoic acid <=> 2-Dehydropantoate. 5,10-Methylenetetrahydrofolate + 3-Methyl-2-oxobutanoic acid + H2O <=> Tetrahydrofolate + 2-Dehydropantoate (R01226, EC 2.1.2.11). Catalysed by 3-methyl-2-oxobutanoate hydroxymethyltransferase: GUITHDRAFT_63367.
Step 3: 2-Dehydropantoate <=> (R)-Pantoate. Reaction R02472. No gene is listed for this step.
Step 4: New starting compound: L-Aspartate <=> beta-Alanine. Reaction R00489. No gene is listed for this step.
Step 5: (R)-Pantoate + beta-Alanine <=> Pantothenate. ATP + (R)-Pantoate + beta-Alanine <=> AMP + Diphosphate + Pantothenate (R02473, EC 6.3.2.1). Catalysed by pantoate--beta-alanine ligase: GUITHDRAFT_147933.

Leucine biosynthesis, 2-oxoisovalerate => 2-oxoisocaproate (module M00432, partly present):
Step 1: 3-Methyl-2-oxobutanoic acid + Acetyl-CoA <=> alpha-Isopropylmalate. alpha-Isopropylmalate + CoA <=> Acetyl-CoA + 3-Methyl-2-oxobutanoic acid + H2O (R01213, EC 2.3.3.13). Catalysed by 2-isopropylmalate synthase: LeuA (GUITHDRAFT_192467), GUITHDRAFT_64472, GUITHDRAFT_72331.
Step 2: alpha-Isopropylmalate <=> (2R,3S)-3-Isopropylmalate. alpha-Isopropylmalate <=> 2-Isopropylmaleate + H2O (R03968, EC 4.2.1.33). Catalysed by 3-isopropylmalate dehydratase: GUITHDRAFT_92507. Then: (2R,3S)-3-Isopropylmalate <=> 2-Isopropylmaleate + H2O (R04001, EC 4.2.1.33). Catalysed by 3-isopropylmalate dehydratase: GUITHDRAFT_92507.
Step 3: (2R,3S)-3-Isopropylmalate => 4-Methyl-2-oxopentanoate. Reaction R04426 then R01652. No gene is listed for this step.

Ethylene biosynthesis, methionine => ethylene (module M00368, partly present):
Step 1: L-Methionine <=> S-Adenosyl-L-methionine. Orthophosphate + Diphosphate + S-Adenosyl-L-methionine <=> ATP + L-Methionine + H2O (R00177, EC 2.5.1.6). Catalysed by S-adenosylmethionine synthetase: GUITHDRAFT_77190.
Step 2: S-Adenosyl-L-methionine <=> 1-Aminocyclopropane-1-carboxylate. S-Adenosyl-L-methionine <=> 1-Aminocyclopropane-1-carboxylate + 5'-Methylthioadenosine (R00179, EC 4.4.1.14). Catalysed by 1-aminocyclopropane-1-carboxylate synthase 1/2/6: GUITHDRAFT_84787.
Step 3: 1-Aminocyclopropane-1-carboxylate <=> Ethylene. Reaction R07214. No gene is listed for this step.

Further reactions:
* Cycloartenol <=> 24-Methylidenecycloartanol. Cycloartenol + S-Adenosyl-L-methionine <=> 24-Methylidenecycloartanol + S-Adenosyl-L-homocysteine (R07481, EC 2.1.1.41). Catalysed by sterol 24-C-methyltransferase: GUITHDRAFT_63072.
* Cycloeucalenol <=> Obtusifoliol (R03775, EC 5.5.1.9). Catalysed by cycloeucalenol cycloisomerase: GUITHDRAFT_85507.
* Obtusifoliol <=> 4alpha-Methyl-5alpha-ergosta-8,14,24(28)-trien-3beta-ol. Obtusifoliol + 3 [Reduced NADPH---hemoprotein reductase] + 3 Oxygen <=> 4alpha-Methyl-5alpha-ergosta-8,14,24(28)-trien-3beta-ol + Formate + 3 [Oxidized NADPH---hemoprotein reductase] + 4 H2O (R05731, EC 1.14.14.154). Catalysed by sterol 14alpha-demethylase: GUITHDRAFT_114338.
* Delta7-Avenasterol <=> 5-Dehydroavenasterol. Delta7-Avenasterol + 2 Ferrocytochrome b5 + Oxygen + 2 H+ <=> 5-Dehydroavenasterol + 2 Ferricytochrome b5 + 2 H2O (R07486, EC 1.14.19.20). Catalysed by Delta7-sterol 5-desaturase: GUITHDRAFT_65403.
* 5-Dehydroavenasterol <=> Isofucosterol (R07487, EC 1.3.1.21). Catalysed by 7-dehydrocholesterol reductase: GUITHDRAFT_79561.
* Episterol <=> 5-Dehydroepisterol. Episterol + 2 Ferrocytochrome b5 + Oxygen + 2 H+ <=> 5-Dehydroepisterol + 2 Ferricytochrome b5 + 2 H2O (R07491, EC 1.14.19.20). Catalysed by Delta7-sterol 5-desaturase: GUITHDRAFT_65403.
* 5-Dehydroepisterol <=> 24-Methylenecholesterol (R07492, EC 1.3.1.21). Catalysed by 7-dehydrocholesterol reductase: GUITHDRAFT_79561.
* trans,trans-Farnesyl diphosphate <=> Presqualene diphosphate. 2 trans,trans-Farnesyl diphosphate <=> Diphosphate + Presqualene diphosphate (R00702, EC 2.5.1.21). Catalysed by farnesyl-diphosphate farnesyltransferase: GUITHDRAFT_92939.
* Presqualene diphosphate <=> Squalene. Presqualene diphosphate + NADPH + H+ <=> Diphosphate + Squalene + NADP+ (R02872, EC 2.5.1.21). Catalysed by farnesyl-diphosphate farnesyltransferase: GUITHDRAFT_92939.
* Lanosterol <=> 4,4-Dimethyl-5alpha-cholesta-8,14,24-trien-3beta-ol. Lanosterol + 3 [Reduced NADPH---hemoprotein reductase] + 3 Oxygen <=> 4,4-Dimethyl-5alpha-cholesta-8,14,24-trien-3beta-ol + Formate + 3 [Oxidized NADPH---hemoprotein reductase] + 4 H2O (R05640, EC 1.14.14.154). Catalysed by sterol 14alpha-demethylase: GUITHDRAFT_114338.
* Zymosterol <=> Fecosterol. S-Adenosyl-L-methionine + Zymosterol <=> S-Adenosyl-L-homocysteine + Fecosterol (R04427, EC 2.1.1.41). Catalysed by sterol 24-C-methyltransferase: GUITHDRAFT_63072.
* Fecosterol <=> Episterol (R07497). Catalysed by C-8 sterol isomerase: GUITHDRAFT_91839.
* OPC8-CoA <=> trans-2-Enoyl-OPC8-CoA. OPC8-CoA + FAD <=> trans-2-Enoyl-OPC8-CoA + FADH2 (R07888, EC 1.3.3.6). Catalysed by acyl-CoA oxidase: GUITHDRAFT_147553.
* OPC6-CoA <=> trans-2-Enoyl-OPC6-CoA. OPC6-CoA + FAD <=> trans-2-Enoyl-OPC6-CoA + FADH2 (R07892, EC 1.3.3.6). Catalysed by acyl-CoA oxidase: GUITHDRAFT_147553.
* OPC4-CoA <=> trans-2-Enoyl-OPC4-CoA. OPC4-CoA + FAD <=> trans-2-Enoyl-OPC4-CoA + FADH2 (R07896, EC 1.3.3.6). Catalysed by acyl-CoA oxidase: GUITHDRAFT_147553.
* Geranylgeranyl diphosphate <=> Prephytoene diphosphate. 2 Geranylgeranyl diphosphate <=> Diphosphate + Prephytoene diphosphate (R02065, EC 2.5.1.32). Catalysed by 15-cis-phytoene synthase: GUITHDRAFT_75674, GUITHDRAFT_88803.
* Prephytoene diphosphate <=> 15-cis-Phytoene. Prephytoene diphosphate <=> Diphosphate + 15-cis-Phytoene (R04218, EC 2.5.1.32). Catalysed by 15-cis-phytoene synthase: GUITHDRAFT_75674, GUITHDRAFT_88803.
* Chorismate <=> Isochorismate (R01717, EC 5.4.4.2). Catalysed by menaquinone-specific isochorismate synthase: GUITHDRAFT_72190.
* 4-Hydroxybenzoate + all-trans-Polyprenyl diphosphate <=> 4-Hydroxy-3-polyprenylbenzoate. all-trans-Polyprenyl diphosphate + 4-Hydroxybenzoate <=> 4-Hydroxy-3-polyprenylbenzoate + Diphosphate (R05000, EC 2.5.1.39). Catalysed by 4-hydroxybenzoate polyprenyltransferase: GUITHDRAFT_158409.
* 2-Methoxy-6-all-trans-polyprenyl-1,4-benzoquinol <=> 5-Methoxy-2-methyl-3-(all-trans-polyprenyl)benzene-1,4-diol. S-Adenosyl-L-methionine + 2-Methoxy-6-all-trans-polyprenyl-1,4-benzoquinol <=> S-Adenosyl-L-homocysteine + 5-Methoxy-2-methyl-3-(all-trans-polyprenyl)benzene-1,4-diol (R09737, EC 2.1.1.201). Catalysed by 2-methoxy-6-polyprenyl-1,4-benzoquinol methylase: GUITHDRAFT_160012.
* 2,3,4,5-Tetrahydrodipicolinate <=> LL-2,6-Diaminoheptanedioate. LL-2,6-Diaminoheptanedioate + 2-Oxoglutarate <=> 2,3,4,5-Tetrahydrodipicolinate + L-Glutamate + H2O (R07613, EC 2.6.1.83). Catalysed by LL-diaminopimelate aminotransferase: GUITHDRAFT_152780.
* meso-2,6-Diaminoheptanedioate <=> L-Lysine. meso-2,6-Diaminoheptanedioate <=> L-Lysine + CO2 (R00451, EC 4.1.1.20). Catalysed by diaminopimelate decarboxylase: GUITHDRAFT_87175.
* ADP-glucose <=> Amylose. ADP-glucose + Amylose <=> ADP + Amylose (R02421, EC 2.4.1.21). Catalysed by starch synthase: GUITHDRAFT_149615, GUITHDRAFT_159665, GUITHDRAFT_165414, GUITHDRAFT_73067, GUITHDRAFT_78834.
* Chorismate <=> Anthranilate. Chorismate + Ammonia <=> Anthranilate + Pyruvate + H2O (R00985, EC 4.1.3.27). Catalysed by anthranilate synthase component II: GUITHDRAFT_69099.
* Chorismate <=> Anthranilate. Chorismate + L-Glutamine <=> Anthranilate + Pyruvate + L-Glutamate (R00986, EC 4.1.3.27). Catalysed by anthranilate synthase component II: GUITHDRAFT_69099.
* Anthranilate <=> N-(5-Phospho-D-ribosyl)anthranilate. N-(5-Phospho-D-ribosyl)anthranilate + Diphosphate <=> Anthranilate + 5-Phospho-alpha-D-ribose 1-diphosphate (R01073, EC 2.4.2.18). Catalysed by anthranilate phosphoribosyltransferase: GUITHDRAFT_80385.
* 1-(2-Carboxyphenylamino)-1-deoxy-D-ribulose 5-phosphate <=> Indoleglycerol phosphate. 1-(2-Carboxyphenylamino)-1-deoxy-D-ribulose 5-phosphate <=> Indoleglycerol phosphate + CO2 + H2O (R03508, EC 4.1.1.48). Catalysed by indole-3-glycerol phosphate synthase: GUITHDRAFT_138558.
* Indoleglycerol phosphate <=> L-Tryptophan. L-Serine + Indoleglycerol phosphate <=> L-Tryptophan + D-Glyceraldehyde 3-phosphate + H2O (R02722, EC 4.2.1.20). Catalysed by tryptophan synthase: GUITHDRAFT_159960.
* Chorismate <=> Prephenate (R01715, EC 5.4.99.5). Catalysed by chorismate mutase: GUITHDRAFT_84151.
* Phenylpyruvate <=> L-Phenylalanine. L-Phenylalanine + 2-Oxoglutarate <=> Phenylpyruvate + L-Glutamate (R00694, EC 2.6.1.1, 2.6.1.9). Catalysed by aspartate aminotransferase, chloroplastic: GUITHDRAFT_83779; histidinol-phosphate aminotransferase: GUITHDRAFT_151027; aspartate aminotransferase, cytoplasmic: GUITHDRAFT_158574, GUITHDRAFT_64004; aspartate aminotransferase, mitochondrial: GUITHDRAFT_97799.
* trans,trans-Farnesyl diphosphate <=> ditrans,polycis-Polyprenyl diphosphate. trans,trans-Farnesyl diphosphate + n Isopentenyl diphosphate <=> ditrans,polycis-Polyprenyl diphosphate + n Diphosphate (R05556, EC 2.5.1.87). Catalysed by ditrans,polycis-polyprenyl diphosphate synthase: GUITHDRAFT_76514.
* trans,trans-Farnesyl diphosphate <=> S-Farnesyl protein. trans,trans-Farnesyl diphosphate + Protein-cysteine <=> S-Farnesyl protein + Diphosphate (R09844, EC 2.5.1.58). Catalysed by protein farnesyltransferase/geranylgeranyltransferase type-1 subunit alpha: GUITHDRAFT_142121.
* S-Farnesyl protein <=> Protein C-terminal S-farnesyl-L-cysteine. S-Farnesyl protein + H2O <=> Protein C-terminal S-farnesyl-L-cysteine + Peptide (R09845, EC 3.4.24.84). Catalysed by STE24 endopeptidase: GUITHDRAFT_161213; intramembrane prenyl-peptidase: GUITHDRAFT_104593.
* Protein C-terminal S-farnesyl-L-cysteine <=> Protein C-terminal S-farnesyl-L-cysteine methyl ester. S-Adenosyl-L-methionine + Protein C-terminal S-farnesyl-L-cysteine <=> S-Adenosyl-L-homocysteine + Protein C-terminal S-farnesyl-L-cysteine methyl ester (R04496, EC 2.1.1.100). Catalysed by protein-S-isoprenylcysteine O-methyltransferase: GUITHDRAFT_157934.
* Farnesylcysteine <=> 2-trans,6-trans-Farnesal. Farnesylcysteine + Oxygen + H2O <=> 2-trans,6-trans-Farnesal + L-Cysteine + Hydrogen peroxide (R09562, EC 1.8.3.5, 1.8.3.6). Catalysed by prenylcysteine oxidase / farnesylcysteine lyase: GUITHDRAFT_162871.
* Protein C-terminal S-farnesyl-L-cysteine <=> Protein C-terminal S-farnesyl-L-cysteine methyl ester. Protein C-terminal S-farnesyl-L-cysteine + Methanol <=> Protein C-terminal S-farnesyl-L-cysteine methyl ester + H2O (R09846, EC 3.1.1.-). Catalysed by prenylcysteine alpha-carboxyl methylesterase: GUITHDRAFT_121062.
* Squalene <=> (S)-2,3-Epoxysqualene. Squalene + 2 Ferrocytochrome b5 + Oxygen + 2 H+ <=> (S)-2,3-Epoxysqualene + 2 Ferricytochrome b5 + H2O (R12355, EC 1.14.19.-). Catalysed by alternative squalene epoxidase: GUITHDRAFT_66839.
* Lanosterol <=> 4,4-Dimethyl-5alpha-cholesta-8,14,24-trien-3beta-ol. Lanosterol + 6 Reduced ferredoxin + 6 H+ + 3 Oxygen <=> 4,4-Dimethyl-5alpha-cholesta-8,14,24-trien-3beta-ol + Formate + 6 Oxidized ferredoxin + 4 H2O (R12323, EC 1.14.15.36). Catalysed by sterol 14alpha-demethylase: GUITHDRAFT_114338.
* Acyl-carrier protein + Malonyl-CoA <=> Malonyl-[acyl-carrier protein]. Malonyl-CoA + Acyl-carrier protein <=> CoA + Malonyl-[acyl-carrier protein] (R01626, EC 2.3.1.39). Catalysed by [acyl-carrier-protein] S-malonyltransferase: GUITHDRAFT_157638.
* Acetyl-CoA <=> Malonyl-CoA. ATP + Acetyl-CoA + HCO3- <=> ADP + Orthophosphate + Malonyl-CoA (R00742, EC 6.4.1.2). Catalysed by acetyl-CoA carboxylase / biotin carboxylase 1: GUITHDRAFT_68771.
* Acetaldehyde <=> Acetate. Acetaldehyde + NAD+ + H2O <=> Acetate + NADH + H+ (R00710, EC 1.2.1.3). Catalysed by aldehyde dehydrogenase (NAD+): GUITHDRAFT_108704, GUITHDRAFT_64806, GUITHDRAFT_68828, GUITHDRAFT_87589.
* Acetate <=> Acetyl-CoA. ATP + Acetate + CoA <=> AMP + Diphosphate + Acetyl-CoA (R00235, EC 6.2.1.1). Catalysed by acetyl-CoA synthetase: GUITHDRAFT_116204, GUITHDRAFT_157624.
* Propanoyl-CoA + Acetyl-CoA <=> 2-Methylacetoacetyl-CoA. Propanoyl-CoA + Acetyl-CoA <=> CoA + 2-Methylacetoacetyl-CoA (R00927, EC 2.3.1.16). Catalysed by acetyl-CoA acyltransferase: GUITHDRAFT_159886.
* Very-long-chain acyl-CoA + Malonyl-CoA <=> Very-long-chain 3-oxoacyl-CoA. Very-long-chain acyl-CoA + Malonyl-CoA <=> Very-long-chain 3-oxoacyl-CoA + CO2 + CoA (R10825, EC 2.3.1.199). Catalysed by elongation of very long chain fatty acids protein 6: GUITHDRAFT_102853; fatty acid elongase 3: GUITHDRAFT_66090; elongation of very long chain fatty acids protein 4: GUITHDRAFT_98336.
* Malonyl-CoA <=> Dodecanoyl-[acyl-carrier protein]. Malonyl-CoA + Acetyl-CoA <=> Dodecanoyl-[acyl-carrier protein] (R11671). Catalysed by 3-oxoacyl-[acyl-carrier protein] reductase: GUITHDRAFT_65721; enoyl-[acyl-carrier protein] reductase I: GUITHDRAFT_159245, GUITHDRAFT_89799; [acyl-carrier-protein] S-malonyltransferase: GUITHDRAFT_157638.
* 4-Hydroxybenzoate + all-trans-Nonaprenyl diphosphate <=> 3-Nonaprenyl-4-hydroxybenzoate. all-trans-Nonaprenyl diphosphate + 4-Hydroxybenzoate <=> Diphosphate + 3-Nonaprenyl-4-hydroxybenzoate (R07273, EC 2.5.1.39). Catalysed by 4-hydroxybenzoate polyprenyltransferase: GUITHDRAFT_158409.
* L-Aspartate <=> Oxaloacetate. L-Aspartate + 2-Oxoglutarate <=> Oxaloacetate + L-Glutamate (R00355, EC 2.6.1.1). Catalysed by aspartate aminotransferase, chloroplastic: GUITHDRAFT_83779; aspartate aminotransferase, cytoplasmic: GUITHDRAFT_158574, GUITHDRAFT_64004; aspartate aminotransferase, mitochondrial: GUITHDRAFT_97799.
* Pyruvate <=> Phosphoenolpyruvate. ATP + Pyruvate <=> ADP + Phosphoenolpyruvate (R00200, EC 2.7.1.40). Catalysed by pyruvate kinase: GUITHDRAFT_101689, GUITHDRAFT_98395.
* Pyruvate <=> Acetyl-CoA. Pyruvate + CoA + NAD+ <=> Acetyl-CoA + CO2 + NADH + H+ (R00209, EC 1.2.1.104). Catalysed by pyruvate dehydrogenase E1 component subunit alpha: GUITHDRAFT_95428; pyruvate dehydrogenase E1 component subunit beta: GUITHDRAFT_150650; dihydrolipoyl dehydrogenase: GUITHDRAFT_114865, GUITHDRAFT_153631, GUITHDRAFT_158568; pyruvate dehydrogenase E2 component (dihydrolipoyllysine-residue acetyltransferase): GUITHDRAFT_159139, GUITHDRAFT_93507.
* L-Tyrosine <=> 3-(4-Hydroxyphenyl)pyruvate. L-Tyrosine + 2-Oxoglutarate <=> 3-(4-Hydroxyphenyl)pyruvate + L-Glutamate (R00734, EC 2.6.1.1, 2.6.1.9). Catalysed by aspartate aminotransferase, chloroplastic: GUITHDRAFT_83779; histidinol-phosphate aminotransferase: GUITHDRAFT_151027; aspartate aminotransferase, cytoplasmic: GUITHDRAFT_158574, GUITHDRAFT_64004; aspartate aminotransferase, mitochondrial: GUITHDRAFT_97799.
* Geranylgeranyl diphosphate <=> Phytyl diphosphate. Geranylgeranyl diphosphate + 3 H+ + 3 NADPH <=> Phytyl diphosphate + 3 NADP+ (R02063, EC 1.3.1.83). Catalysed by geranylgeranyl diphosphate/geranylgeranyl-bacteriochlorophyllide a reductase: GUITHDRAFT_91519.
* Dimethylallyl diphosphate <=> tRNA containing 6-isopentenyladenosine. Dimethylallyl diphosphate + tRNA adenine <=> Diphosphate + tRNA containing 6-isopentenyladenosine (R01122, EC 2.5.1.75). Catalysed by tRNA dimethylallyltransferase: GUITHDRAFT_139595.
* Dimethylallyl diphosphate <=> 1-Hydroxy-2-methyl-2-butenyl 4-diphosphate. Dimethylallyl diphosphate + 2 Oxidized ferredoxin + H2O <=> 1-Hydroxy-2-methyl-2-butenyl 4-diphosphate + 2 Reduced ferredoxin + 2 H+ (R08210, EC 1.17.7.4). Catalysed by 4-hydroxy-3-methylbut-2-en-1-yl diphosphate reductase: GUITHDRAFT_162757.
* Menaquinone <=> 2,3-Epoxymenaquinone. 2,3-Epoxymenaquinone + Dithiothreitol <=> Menaquinone + Oxidized dithiothreitol + H2O (R09992, EC 1.17.4.4). Catalysed by vitamin-K-epoxide reductase (warfarin-sensitive): GUITHDRAFT_106868.
* Phylloquinone <=> Vitamin K1 epoxide. Phylloquinone + Oxidized dithiothreitol + H2O <=> Vitamin K1 epoxide + Dithiothreitol (R03511, EC 1.17.4.4). Catalysed by vitamin-K-epoxide reductase (warfarin-sensitive): GUITHDRAFT_106868.
* 2-Oxoglutarate <=> Succinyl-CoA. 2-Oxoglutarate + CoA + NAD+ <=> Succinyl-CoA + CO2 + NADH + H+ (R08549, EC 1.2.1.105). Catalysed by 2-oxoglutarate dehydrogenase E1 component: GUITHDRAFT_141727, GUITHDRAFT_165205, GUITHDRAFT_68732; dihydrolipoyl dehydrogenase: GUITHDRAFT_114865, GUITHDRAFT_153631, GUITHDRAFT_158568; 2-oxoglutarate dehydrogenase E2 component (dihydrolipoamide succinyltransferase): GUITHDRAFT_159223.
* L-Glutamate <=> L-Glutamyl 5-phosphate. ATP + L-Glutamate <=> ADP + L-Glutamyl 5-phosphate (R00239, EC 2.7.2.11). Catalysed by delta-1-pyrroline-5-carboxylate synthetase: GUITHDRAFT_87452.
* Uroporphyrinogen I <=> Coproporphyrinogen I. Uroporphyrinogen I <=> Coproporphyrinogen I + 4 CO2 (R04972, EC 4.1.1.37). Catalysed by uroporphyrinogen decarboxylase: GUITHDRAFT_154354, GUITHDRAFT_76641.
* Coproporphyrinogen III <=> Coproporphyrin III. Coproporphyrinogen III + 3 Oxygen <=> Coproporphyrin III + 3 Hydrogen peroxide (R04178, EC 1.3.3.15). Catalysed by protoporphyrinogen/coproporphyrinogen III oxidase: GUITHDRAFT_98119.
* Protoporphyrin <=> Magnesium protoporphyrin. ATP + Protoporphyrin + Magnesium cation + H2O <=> ADP + Orthophosphate + Magnesium protoporphyrin + 2 H+ (R03877, EC 6.6.1.1). Catalysed by magnesium chelatase subunit H: CHLH (GUITHDRAFT_164999); magnesium chelatase subunit D: ChlD (GUITHDRAFT_160283).
* Magnesium protoporphyrin <=> Magnesium protoporphyrin monomethyl ester. S-Adenosyl-L-methionine + Magnesium protoporphyrin <=> S-Adenosyl-L-homocysteine + Magnesium protoporphyrin monomethyl ester (R04237, EC 2.1.1.11). Catalysed by magnesium-protoporphyrin O-methyltransferase: ChlM (GUITHDRAFT_166420).
* Heme <=> Heme O. Heme + H2O + trans,trans-Farnesyl diphosphate <=> Heme O + Diphosphate (R07411, EC 2.5.1.141). Catalysed by heme o synthase: GUITHDRAFT_73866.
* Heme O <=> Heme A. Heme O + H2O + 2 Acceptor <=> Heme A + 2 Reduced acceptor (R07412, EC 1.17.99.9). Catalysed by heme a synthase: GUITHDRAFT_104486.
* Heme <=> Biliverdin. Heme + 6 Reduced ferredoxin + 3 Oxygen + 6 H+ <=> Biliverdin + Fe2+ + CO + 6 Oxidized ferredoxin + 3 H2O (R11579, EC 1.14.15.20). Catalysed by heme oxygenase (biliverdin-producing, ferredoxin): GUITHDRAFT_154367, GUITHDRAFT_89115.
* 3-Phospho-D-glycerate <=> 3-Phospho-D-glyceroyl phosphate. ATP + 3-Phospho-D-glycerate <=> ADP + 3-Phospho-D-glyceroyl phosphate (R01512, EC 2.7.2.3). Catalysed by phosphoglycerate kinase: GUITHDRAFT_149840, GUITHDRAFT_166203, GUITHDRAFT_80135, GUITHDRAFT_91943.
* L-Serine <=> Pyruvate. L-Serine <=> Pyruvate + Ammonia (R00220, EC 4.3.1.19). Catalysed by threonine dehydratase: GUITHDRAFT_157602, GUITHDRAFT_86078.
* L-Serine <=> O-Phospho-L-serine. O-Phospho-L-serine + H2O <=> L-Serine + Orthophosphate (R00582, EC 3.1.3.3). Catalysed by phosphoserine phosphatase: GUITHDRAFT_100530.
* O-Phospho-L-serine <=> 3-Phosphonooxypyruvate. O-Phospho-L-serine + 2-Oxoglutarate <=> 3-Phosphonooxypyruvate + L-Glutamate (R04173, EC 2.6.1.52). Catalysed by phosphoserine aminotransferase: GUITHDRAFT_150452.
* L-Cystathionine <=> L-Homocysteine. L-Cystathionine + H2O <=> L-Homocysteine + Ammonia + Pyruvate (R01286, EC 4.4.1.13). Catalysed by kynurenine---oxoglutarate transaminase / cysteine-S-conjugate beta-lyase / glutamine---phenylpyruvate transaminase: GUITHDRAFT_159025; cysteine-S-conjugate beta-lyase: GUITHDRAFT_114808, GUITHDRAFT_132564, GUITHDRAFT_157916.
* L-Homocysteine <=> L-Methionine. 5-Methyltetrahydrofolate + L-Homocysteine <=> Tetrahydrofolate + L-Methionine (R00946, EC 2.1.1.13). Catalysed by 5-methyltetrahydrofolate--homocysteine methyltransferase: GUITHDRAFT_159764.
* 2-Oxo-5-methylthiopentanoic acid <=> Homomethionine. 2-Oxo-5-methylthiopentanoic acid + L-Amino acid <=> Homomethionine + 2-Oxo acid (R08622, EC 2.6.1.-). Catalysed by branched-chain amino acid aminotransferase: GUITHDRAFT_159741, GUITHDRAFT_86282.
* L-Homocysteine <=> L-Methionine. S-Methyl-L-methionine + L-Homocysteine <=> 2 L-Methionine (R11063, EC 2.1.1.10). Catalysed by homocysteine S-methyltransferase: GUITHDRAFT_115747, GUITHDRAFT_66436.
* D-Glycerate <=> 2-Phospho-D-glycerate. D-Glycerate + ATP <=> 2-Phospho-D-glycerate + ADP (R08572, EC 2.7.1.165). Catalysed by glycerate 2-kinase: GUITHDRAFT_138485.
* 2-Phospho-D-glycerate <=> Phosphoenolpyruvate. 2-Phospho-D-glycerate <=> Phosphoenolpyruvate + H2O (R00658, EC 4.2.1.11). Catalysed by enolase 1/2/3: GUITHDRAFT_82684, GUITHDRAFT_86064.
* 2-Phospho-D-glycerate <=> 3-Phospho-D-glycerate (R01518, EC 5.4.2.11). Catalysed by 2,3-bisphosphoglycerate-dependent phosphoglycerate mutase: GUITHDRAFT_131584, GUITHDRAFT_63186, GUITHDRAFT_82781, GUITHDRAFT_89315.
* Ammonia <=> L-Glutamine. L-Glutamine + H2O <=> L-Glutamate + Ammonia (R00256, EC 6.3.5.5). Catalysed by carbamoyl-phosphate synthase / aspartate carbamoyltransferase / dihydroorotase: GUITHDRAFT_160213.
* L-Proline <=> (S)-1-Pyrroline-5-carboxylate. L-Proline + NAD+ <=> (S)-1-Pyrroline-5-carboxylate + NADH + H+ (R01248, EC 1.5.1.2). Catalysed by pyrroline-5-carboxylate reductase: GUITHDRAFT_155130.
* L-Proline <=> (S)-1-Pyrroline-5-carboxylate. L-Proline + NADP+ <=> (S)-1-Pyrroline-5-carboxylate + NADPH + H+ (R01251, EC 1.5.1.2). Catalysed by pyrroline-5-carboxylate reductase: GUITHDRAFT_155130.
* L-Proline <=> (S)-1-Pyrroline-5-carboxylate. L-Proline + Quinone <=> (S)-1-Pyrroline-5-carboxylate + Hydroquinone (R01253, EC 1.5.5.2). Catalysed by proline dehydrogenase: GUITHDRAFT_155289.
* ATP + Glycerol <=> ADP + sn-Glycerol 3-phosphate (R00847, EC 2.7.1.30). Catalysed by glycerol kinase: GUITHDRAFT_158656.
* ADP <=> ATP. ATP + H2O <=> ADP + Orthophosphate (R00086, EC 3.6.1.15). Catalysed by nucleoside-triphosphatase: GUITHDRAFT_66044.
* Links 1-Acylglycerol and Glycerol. 1-Acylglycerol + H2O <=> Glycerol + Fatty acid (R01351, EC 3.1.1.23). Catalysed by acylglycerol lipase: GUITHDRAFT_108128, GUITHDRAFT_112203, GUITHDRAFT_146138, GUITHDRAFT_158560.
* Links D-Glyceraldehyde and D-Glycerate. D-Glyceraldehyde + NAD+ + H2O <=> D-Glycerate + NADH + H+ (R01752, EC 1.2.1.3). Catalysed by aldehyde dehydrogenase (NAD+): GUITHDRAFT_108704, GUITHDRAFT_64806, GUITHDRAFT_68828, GUITHDRAFT_87589.
* Links Triacylglycerol and 1,2-Diacyl-sn-glycerol. Triacylglycerol + H2O <=> 1,2-Diacyl-sn-glycerol + Fatty acid (R02250, EC 3.1.1.3). Catalysed by TAG lipase / steryl ester hydrolase / phospholipase A2 / LPA acyltransferase: GUITHDRAFT_111876, GUITHDRAFT_50638, GUITHDRAFT_54491.
* 1,2-Diacyl-sn-glycerol <=> Phosphatidate. Phosphatidate + H2O <=> 1,2-Diacyl-sn-glycerol + Orthophosphate (R02239, EC 3.1.3.4). Catalysed by diacylglycerol diphosphate phosphatase / phosphatidate phosphatase: GUITHDRAFT_107299.
* Phosphatidate <=> CDP-diacylglycerol. CTP + Phosphatidate <=> Diphosphate + CDP-diacylglycerol (R01799, EC 2.7.7.41). Catalysed by phosphatidate cytidylyltransferase: GUITHDRAFT_70608, GUITHDRAFT_78510.
* Phosphatidate <=> 1-Acyl-sn-glycerol 3-phosphate. Phosphatidate + CoA <=> 1-Acyl-sn-glycerol 3-phosphate + Acyl-CoA (R02241, EC 2.3.1.51). Catalysed by 1-acyl-sn-glycerol-3-phosphate acyltransferase: GUITHDRAFT_77798, GUITHDRAFT_84467; lysophosphatidate acyltransferase: GUITHDRAFT_112267; lysocardiolipin and lysophospholipid acyltransferase: GUITHDRAFT_116847; lysophospholipid acyltransferase 1/2: GUITHDRAFT_109777; lysophosphatidic acid acyltransferase / lysophosphatidylinositol acyltransferase: GUITHDRAFT_67735; TAG lipase / steryl ester hydrolase / phospholipase A2 / LPA acyltransferase: GUITHDRAFT_111876, GUITHDRAFT_50638, GUITHDRAFT_54491.
* 1,2-Diacyl-sn-glycerol <=> Phosphatidate. ATP + 1,2-Diacyl-sn-glycerol <=> ADP + Phosphatidate (R02240, EC 2.7.1.107). Catalysed by diacylglycerol kinase (ATP): GUITHDRAFT_135953.
* Links 1,2-Diacyl-sn-glycerol and Triacylglycerol. Phospholipid + 1,2-Diacyl-sn-glycerol <=> Lysophospholipid + Triacylglycerol (R05333, EC 2.3.1.158). Catalysed by phospholipid:diacylglycerol acyltransferase: GUITHDRAFT_159571.
* Links Triacylglycerol and 1,2-Diacyl-sn-glycerol. Triacylglycerol + CoA <=> 1,2-Diacyl-sn-glycerol + Acyl-CoA (R02251, EC 2.3.1.20). Catalysed by diacylglycerol O-acyltransferase 1: GUITHDRAFT_113937.
* Links 1,2-Diacyl-sn-glycerol and Sulfoquinovosyldiacylglycerol. UDP-6-sulfoquinovose + 1,2-Diacyl-sn-glycerol <=> Sulfoquinovosyldiacylglycerol + UDP (R06867). Catalysed by sulfoquinovosyltransferase: GUITHDRAFT_45198.
* Phosphatidylcholine <=> (9Z,12Z,15Z)-Octadecatrienoic acid. Phosphatidylcholine + H2O <=> 1-Acyl-sn-glycero-3-phosphocholine + (9Z,12Z,15Z)-Octadecatrienoic acid (R07859, EC 3.1.1.4). Catalysed by secretory phospholipase A2: GUITHDRAFT_140707; TAG lipase / steryl ester hydrolase / phospholipase A2 / LPA acyltransferase: GUITHDRAFT_111876, GUITHDRAFT_50638, GUITHDRAFT_54491; cytosolic phospholipase A2: GUITHDRAFT_132677.
* Phosphatidylcholine <=> (9Z,12Z,15Z)-Octadecatrienoic acid. Phosphatidylcholine + H2O <=> 2-Acyl-sn-glycero-3-phosphocholine + (9Z,12Z,15Z)-Octadecatrienoic acid (R07860, EC 3.1.1.32). Catalysed by phospholipase A1: GUITHDRAFT_120982.
* Phosphatidylethanolamine <=> 1,2-Diacyl-sn-glycerol. Phosphatidylethanolamine + H2O <=> 1,2-Diacyl-sn-glycerol + Ethanolamine phosphate (R02052, EC 3.1.4.62). Catalysed by ceramide phosphoethanolamine synthase / phosphatidylethanolamine phospholipase C: GUITHDRAFT_122998, GUITHDRAFT_136144.
